Mus musculus (SchroederLabWSU/ecMMU1868-TPS): Valine, leucine, and isoleucine metabolism
Organism: Mus musculus
45 reactions and 40 genes.

- S-(2-Methylpropanoyl)-Dihydrolipoamide + CoA => Dihydrolipoamide + Isobutyryl Coenzyme A in the mitochondrion. Dihydrolipoyllysine-residue (2-methylpropanoyl)transferase, Isobutyryl-CoA forming (EC 2.3.1.168), encoded by Dbt. MetaNetX MNXR97451.
- FAD + Isobutyryl Coenzyme A => 2-Methylprop-2-Enoyl Coenzyme A + FADH2 in the mitochondrion. 2-methylacyl-coa dehydrogenase, 2-Methylprop-2-enoyl-CoA forming (EC 1.3.99.3), encoded by Acadm or Acad8. Rhea 31099, 31100; MetaNetX MNXR95319.
- 2-Methylprop-2-Enoyl Coenzyme A + H2O <=> (S)-3-Hydroxyisobutyryl Coenzyme A in the mitochondrion. Enoyl-coa hydratase, 3-Hydroxyisobutyryl-CoA forming (EC 4.2.1.17), encoded by Echs1 or (Hadha and Hadhb). Rhea 31175, 31176; KEGG R04224; MetaNetX MNXR138263.
- (S)-3-Hydroxyisobutyryl Coenzyme A + H2O => 3-Hydroxy-2-Methylpropanoate + CoA + H+ in the mitochondrion. 3-hydroxyisobutyryl-CoA hydrolase, mitochondrial (EC 3.1.2.4), no gene assigned. MetaNetX MNXR137943.
- 3-Hydroxy-2-Methylpropanoate + NAD+ <=> 2-Methyl-3-Oxopropanoate + H+ + NADH in the mitochondrion. 3-hydroxyisobutyrate dehydrogenase, mitochondrial (EC 1.1.1.31), encoded by Hibadh. Rhea 17681, 17682; KEGG R02047; MetaNetX MNXR100634.
- 2-Methyl-3-Oxopropanoate + L-Glutamate <=> (S)-3-Aminoisobutyric Acid + 2-Oxoglutarate in the mitochondrion. L-3-aminoisobutyrate transaminase, mitochondrial (EC 2.6.1.40), encoded by Abat. MetaNetX MNXR94851.
- 2-Oxoglutarate + L-Isoleucine <=> 3-Methyl-2-Oxopentanoate + L-Glutamate in the mitochondrion. Isoleucine transaminase  mitochondrial (EC 2.6.1.42), encoded by Bcat2. Rhea 24801, 24802; KEGG R02199; MetaNetX MNXR96228.
- 3-Methyl-2-Oxopentanoate + CoA + NAD+ => 2-Methylbutanoyl Coenzyme A + CO2 + NADH in the mitochondrion. 2-oxoisovalerate dehydrogenase (acylating; 3-methyl-2-oxopentanoate), mitochondrial (EC 1.2.1.25), encoded by (Dbt and Bckdhb and Bckdha and Dld) or (Dbt and Dld and Bckdhb and Bckdha). Rhea 30907, 30908; MetaNetX MNXR102174.
- 2-Methylbutanoyl Coenzyme A + FAD => 2-Methylcrotonoyl Coenzyme A + FADH2 in the mitochondrion. 2-methylacyl-coa dehydrogenase, trans-2-Methylbut-2-enoyl-CoA forming (EC 1.3.99.3), encoded by Acadsb or Acadm. Rhea 43780, 43781; MetaNetX MNXR95306.
- 2-Methylcrotonoyl Coenzyme A + H2O <=> (2S,3S)-3-Hydroxy-2-Methylbutanoyl Coenzyme A in the mitochondrion. Enoyl-coa hydratase, 3-Hydroxy-2-methylbutyryl-CoA forming (EC 4.2.1.17), encoded by Echs1 or (Hadha and Hadhb). Rhea 31119, 31120; KEGG R04204; MetaNetX MNXR97894.
- (2S,3S)-3-Hydroxy-2-Methylbutanoyl Coenzyme A + NAD+ <=> 2-Methylacetoacetyl Coenzyme A + H+ + NADH in the mitochondrion. (2S,3S)-3-hydroxy-2-methylbutanoyl-CoA:NAD+ oxidoreductase (EC 1.1.1.178, 1.1.1.35), encoded by Hsd17b10 or Ehhadh or Hadh. Rhea 13281, 13282; KEGG R04203; MetaNetX MNXR100550.
- 2-Methylacetoacetyl Coenzyme A + CoA <=> Acetyl Coenzyme A + Propanoyl Coenzyme A in the mitochondrion. Acetyl-CoA C-acyltransferase (EC 2.3.1.16, 2.3.1.9), encoded by Acat1 or Hadhb or Acaa2. Rhea 30719, 30720; KEGG R00927; MetaNetX MNXR95195.
- Acetyl Coenzyme A + L-Isoleucine => Acetyl Isoleucine (Chemspider Id: 9964364) + CoA + H+ in the mitochondrion. Acetylation of Isoleucine, no gene assigned.
- Acetyl Coenzyme A + L-Leucine => N-Acetylleucine + CoA + H+ in the mitochondrion. Acetylation of Leucine, no gene assigned.
- (2S,3S)-3-Hydroxy-2-Methylbutanoyl Coenzyme A + H2O => 2-Methyl-3-Hydroxy-Butyrate + CoA + H+ in the mitochondrion. Formation of 2-Methyl-3-Hydroxy-Butyrate, no gene assigned.
- 2-Methylbutanoyl Coenzyme A + Ubiquinone-10 => 2-Methylcrotonoyl Coenzyme A + Ubiquinol-10 in the mitochondrion. (S)-2-Methylbutanoyl Coenzyme A:Acceptor 2, 3-Oxidoreductase Valine, Leucine And Isoleucine Degradation, encoded by (Acadm and Acadsb) or (Acadsb and Acads).
- 2-Oxoglutarate + L-Leucine <=> 4-Methyl-2-Oxopentanoate + L-Glutamate in the mitochondrion. Leucine transaminase  mitochondrial (EC 2.6.1.42, 2.6.1.6, 2.6.1.67), encoded by Bcat2. Rhea 18321, 18322; KEGG R01090; MetaNetX MNXR96229.
- 4-Methyl-2-Oxopentanoate + CoA + NAD+ => CO2 + Isovaleryl Coenzyme A + NADH in the mitochondrion. 2-oxoisovalerate dehydrogenase (acylating; 4-methyl-2-oxopentaoate), mitochondrial (EC 1.2.1.25), encoded by (Dbt and Bckdhb and Bckdha and Dld) or (Dbt and Dld and Bckdhb and Bckdha). Rhea 25177, 25178; KEGG R01651; MetaNetX MNXR102172.
- FAD + Isovaleryl Coenzyme A => 3-Methylbut-2-Enoyl Coenzyme A + FADH2 in the mitochondrion. Isovaleryl-coa dehydrogenase (EC 1.3.8.4, 1.3.8.7, 1.3.99.10), encoded by Ivd. Rhea 12276, 12277; KEGG R04095; MetaNetX MNXR95318.
- 3-Methylbut-2-Enoyl Coenzyme A + ATP + Bicarbonate => Trans-3-Methylglutaconyl Coenzyme A + ADP + H+ + Orthophosphate in the mitochondrion. Methylcrotonoyl-CoA carboxylase, mitochondrial (EC 6.4.1.4), encoded by Mccc1 and Mccc2. KEGG R04138; MetaNetX MNXR101411.
- Trans-3-Methylglutaconyl Coenzyme A + H2O <=> Hydroxymethylglutaryl Coenzyme A in the mitochondrion. Methylglutaconyl-coa hydratase (EC 4.2.1.18), encoded by Auh. MetaNetX MNXR101513.
- Trans-3-Methylglutaconyl Coenzyme A + H2O => 3-Methyl-Glutaconate + CoA + H+ in the mitochondrion. Formation of 3-Methyl-Glutaconate, no gene assigned.
- Isovaleryl Coenzyme A + Ubiquinone-10 => 3-Methylbut-2-Enoyl Coenzyme A + Ubiquinol-10 in the mitochondrion. 3-Methylbutanoyl Coenzyme A: (Acceptor) 2, 3-Oxidoreductase Valine, Leucine And Isoleucine Degradation, encoded by Acadm or Ivd.
- 2-Oxoglutarate + L-Valine <=> 3-Methyl-2-Oxobutanoate + L-Glutamate in the mitochondrion. Valine transaminase  mitochondiral (EC 2.6.1.42, 2.6.1.6), encoded by Bcat2. Rhea 24813, 24814; KEGG R01214; MetaNetX MNXR96230.
- 3-Methyl-2-Oxobutanoate + CoA + NAD+ => CO2 + Isobutyryl Coenzyme A + NADH in the mitochondrion. 2-oxoisovalerate dehydrogenase (acylating; 3-methyl-2-oxobutanoate), mitochondrial (EC 1.2.1.25), encoded by (Dbt and Bckdhb and Bckdha and Dld) or (Dbt and Dld and Bckdhb and Bckdha). Rhea 13997, 13998; KEGG R01210; MetaNetX MNXR102173.
- Isobutyryl Coenzyme A + Ubiquinone-10 => 2-Methylprop-2-Enoyl Coenzyme A + Ubiquinol-10 in the mitochondrion. 2-Methylpropanoyl Coenzyme A:Oxygen 2, 3-Oxidoreductase Valine, Leucine And Isoleucine Degradation, encoded by Acads.
- 2-Methylprop-2-Enoyl Coenzyme A + H2O => 3-Hydroxyisobutyryl Coenzyme A in the mitochondrion. (S)-3-Hydroxyisobutyryl Coenzyme A Hydro-Lyase Valine, Leucine And Isoleucine Degradation, encoded by Hadha and Ehhadh and Echs1.
- 2-Methyl-3-Oxopropanoate + CoA + NAD+ => CO2 + NADH + Propanoyl Coenzyme A in the mitochondrion. Methylmalonate-semialdehyde dehydrogenase (EC 1.2.1.27), encoded by Aldh6a1. KEGG R00922; MetaNetX MNXR101662.
- 2-Methyl-3-Oxopropanoate + CoA + NAD+ => H+ + (R)-Methylmalonyl Coenzyme A + NADH in the mitochondrion. Malonate-semialdehyde dehydrogenase (acetylating), mitochondrial (EC 1.2.1.18), no gene assigned. MetaNetX MNXR101668.
- (R)-Methylmalonyl Coenzyme A <=> (S)-Methylmalonyl Coenzyme A in the mitochondrion. Methylmalonyl-CoA epimerase/racemase (EC 5.1.99.1), encoded by Mcee. Rhea 20553, 20554; KEGG R02765; MetaNetX MNXR101657.
- H+ + (S)-Methylmalonyl Coenzyme A => CO2 + Propanoyl Coenzyme A in the mitochondrion. Methylmalonyl-CoA decarboxylase, mitochondrial (EC 4.1.1.41, 4.1.1.9), encoded by Mlycd. Rhea 21396, 21397; KEGG R00923; MetaNetX MNXR101656.
- H2O + (S)-Methylmalonyl Coenzyme A <=> Methylmalonate + CoA + H+ in the mitochondrion. (S)-Methylmalonyl-CoA hydrolase Propanoate metabolism EC:3.1.2.17, no gene assigned. Rhea 17345, 17346; KEGG R02764; MetaNetX MNXR105351.
- 2-Methyl-3-Oxopropanoate + H2O + NAD+ <=> Methylmalonate + 2 H+ + NADH in the mitochondrion. (S)-Methylmalonate semialdehyde:NAD+ oxidoreductase Valine, leucine and isoleucine degradation EC:1.2.1.3, encoded by Aldh3a2 or Aldh2 or Aldh1b1 or Aldh9a1 or Aldh7a1. MetaNetX MNXR105358.
- (R)-Methylmalonyl Coenzyme A <=> Succinyl Coenzyme A in the mitochondrion. Methylmalonyl-CoA mutase (EC 5.4.99.2), encoded by Mmut. Rhea 22888, 22889; KEGG R00833; MetaNetX MNXR101661.
- Acetoacetate + Succinyl Coenzyme A => Acetoacetyl Coenzyme A + Succinate in the mitochondrion. 3-oxoacid CoA-transferase (EC 2.8.3.5), encoded by Oxct1 or Oxct2b. Rhea 25480, 25481; KEGG R00410; MetaNetX MNXR102148.
- Glycine + Phenylacetyl Coenzyme A => CoA + H+ + Phenylacetylglycine in the cytoplasm. Glycine N-Acyltransferase, Phenylacetate, no gene assigned.
- 2-Oxoglutarate + L-Isoleucine <=> 3-Methyl-2-Oxopentanoate + L-Glutamate in the cytoplasm. Isoleucine transaminase (EC 2.6.1.42), encoded by Bcat1. Rhea 24801, 24802; KEGG R02199; MetaNetX MNXR96228.
- 3-Methyl-2-Oxopentanoate + H+ + NADH <=> 2-Hydroxy-3-Methyl-Valerate + NAD+ in the cytoplasm. Formation of 2-Hydroxy-3-Methyl-Valerate, encoded by (Ldhb and Ldha) or Ldhal6b or Ldha or Ldhb or Ldhc or Uevld.
- 2-Oxoglutarate + L-Leucine <=> 4-Methyl-2-Oxopentanoate + L-Glutamate in the cytoplasm. Leucine transaminase (EC 2.6.1.42, 2.6.1.6, 2.6.1.67), encoded by Bcat1. Rhea 18321, 18322; KEGG R01090; MetaNetX MNXR96229.
- 4-Methyl-2-Oxopentanoate + Oxygen => Beta-Hydroxy-Beta-Methylbutyrate + CO2 in the cytoplasm. RE1266C, no gene assigned.
- 2-Oxoglutarate + L-Valine <=> 3-Methyl-2-Oxobutanoate + L-Glutamate in the cytoplasm. Valine transaminase (EC 2.6.1.42, 2.6.1.6), encoded by Bcat1. Rhea 24813, 24814; KEGG R01214; MetaNetX MNXR96230.
- 3-Methyl-2-Oxobutanoate + H+ + NADH <=> 2-Hydroxy-Isovalerate + NAD+ in the cytoplasm. Formation of 2-Hydroxy-Isovalerate, encoded by (Ldhb and Ldha) or Ldhal6b or Ldha or Ldhb or Ldhc or Uevld.
- H2O + Hydroxymethylglutaryl Coenzyme A => 3-Hydroxy-3-Methyl-Glutarate + CoA + H+ in the cytoplasm. Formation of 3-Hydroxy-3-Methyl-Glutarate, no gene assigned.
- 3-Methyl-Glutaconate + H+ + NADPH => 3-Methyl-Glutarate + NADP+ in the cytoplasm. Formation of 3-Methyl-Glutarate, no gene assigned.
- 3-Hydroxyisovaleryl Coenzyme A + H2O => 3-Hydroxyisovaleric Acid + CoA + H+ in the mitochondrion. Formation of 3-Hydroxy-Isovalerate, no gene assigned.

Genes: Abat, Acat1, Hadhb, Acaa2, Acadsb, Acadm, Ivd, Acad8, Echs1, Hadha, Hsd17b10, Ehhadh, Hadh, Hibadh, Bcat2, Mccc1, Mccc2, Auh, Mlycd, Mcee, Mmut, Aldh6a1, Oxct1, Oxct2b, Dbt, Bckdhb, Bckdha, Dld, Acads, Aldh3a2, Aldh2, Aldh1b1, Aldh9a1, Aldh7a1, Bcat1, Ldhb, Ldha, Ldhal6b, Ldhc, Uevld